Path2Models BMID000000141297: Galactose metabolism
Organism: Escherichia coli O26:H11 (strain 11368 / EHEC)
35 reactions and 48 genes.
The model assigns no subsystems; reactions are grouped by the KEGG pathway of their KEGG reaction, so a group may be only a fragment of its pathway. Arrows are two-way because the pipeline did not curate directions.

1. alpha-D-Glucose 1-phosphate 1,6-phosphomutase, EC 5.4.2.10, 5.4.2.2, 5.4.2.5, 5.4.2.6, 5.4.2.8
   alpha-D-glucose 6-phosphate(2-) ⇌ alpha-D-glucose 1-phosphate(2-)  (intracellular)
   Genes: ECO26_0753 or MetaCyc_GCY7_774_MONOMER

2. UTP:alpha-D-glucose-1-phosphate uridylyltransferase, EC 2.7.7.9
   H(+) + diphosphate(3-) + UDP-D-glucose(2-) ⇌ H(+) + UTP (3-) + alpha-D-glucose 1-phosphate(2-)  (intracellular)
   Genes: ECO26_1748 or ECO26_2953 or MetaCyc_GCY7_1798_MONOMER or MetaCyc_GCY7_3036_MONOMER

3. UDP-glucose:alpha-D-galactose-1-phosphate uridylyltransferase, EC 2.7.7.12
   alpha-D-galactose 1-phosphate(2-) + UDP-D-glucose(2-) ⇌ alpha-D-glucose 1-phosphate(2-) + UDP-alpha-D-galactose  (intracellular)
   Genes: ECO26_0812 or MetaCyc_GCY7_840_MONOMER

4. UDP-glucose 4-epimerase, EC 5.1.3.2
   UDP-D-glucose(2-) ⇌ UDP-alpha-D-galactose  (intracellular)
   Genes: ECO26_0813 or MetaCyc_GCY7_841_MONOMER

5. UTP:alpha-D-galactose-1-phosphate uridylyltransferase, EC 2.7.7.10
   H(+) + diphosphate(3-) + UDP-alpha-D-galactose ⇌ H(+) + UTP (3-) + alpha-D-galactose 1-phosphate(2-)  (intracellular)
   Genes: ECO26_0812 or MetaCyc_GCY7_840_MONOMER

6. ATP:D-galactose 1-phosphotransferase, EC 2.7.1.6
   H(+) + alpha-D-galactose 1-phosphate(2-) + ADP ⇌ ATP + D-galactopyranose  (intracellular)
   Genes: ECO26_0811

7. R03634, EC 3.2.1.22
   raffinose + D-galactopyranose ⇌ stachyose + H2O  (intracellular)
   Genes: ECO26_5231

8. Stachyose fructohydrolase, EC 3.2.1.26
   stachyose + H2O ⇌ beta-D-fructofuranose + manninotriose  (intracellular)
   Genes: ECO26_3423

9. R05549, EC 3.2.1.22
   melibiose + D-galactopyranose ⇌ manninotriose + H2O  (intracellular)
   Genes: ECO26_5231

10. sucrose glucohydrolase, EC 3.2.1.10, 3.2.1.20, 3.2.1.26, 3.2.1.48
   sucrose + H2O ⇌ beta-D-fructofuranose + D-glucopyranose  (intracellular)
   Genes: ECO26_0435 or ECO26_4712

11. Raffinose fructohydrolase, EC 3.2.1.26
   H2O + raffinose ⇌ melibiose + beta-D-fructofuranose  (intracellular)
   Genes: ECO26_3423

12. melibiose galactohydrolase, EC 3.2.1.20, 3.2.1.22
   melibiose + H2O ⇌ D-glucopyranose + D-galactopyranose  (intracellular)
   Genes: ECO26_5231

13. Raffinose galactohydrolase, EC 3.2.1.22
   H2O + raffinose ⇌ sucrose + D-galactopyranose  (intracellular)
   Genes: ECO26_5231

14. Galactosylglycerol galactohydrolase, EC 3.2.1.22
   H2O + 3-beta-D-galactosyl-sn-glycerol ⇌ alditol + D-galactopyranose  (intracellular)
   Genes: ECO26_5231

15. Epimelibiose galactohydrolase, EC 3.2.1.22
   H2O + Epimelibiose ⇌ D-mannopyranose + D-galactopyranose  (intracellular)
   Genes: ECO26_5231

16. Melibiitol galactohydrolase, EC 3.2.1.22
   H2O + 1-O-β-D-glucopyranosyl-D-mannitol ⇌ D-glucitol + D-galactopyranose  (intracellular)
   Genes: ECO26_5231

17. 3-O-alpha-D-Galactosyl-1D-myo-inositol galactohydrolase, EC 3.2.1.22
   H2O + alpha-D-galactosyl-(1->3)-1D-myo-inositol ⇌ myo-inositol + D-galactopyranose  (intracellular)
   Genes: ECO26_5231

18. Lactose galactohydrolase, EC 3.2.1.108, 3.2.1.23
   H2O + lactose ⇌ D-galactopyranose + alpha-D-glucose  (intracellular)
   Genes: ECO26_0380 or ECO26_4177 or ECO26_4178

19. ATP:alpha-D-glucose 6-phosphotransferase, EC 2.7.1.1, 2.7.1.2
   H(+) + alpha-D-glucose 6-phosphate(2-) + ADP ⇌ ATP + alpha-D-glucose  (intracellular)
   Genes: ECO26_3448

20. alpha-D-Glucose 6-phosphate phosphohydrolase, EC 3.1.3.9
   H2O + alpha-D-glucose 6-phosphate(2-) ⇌ phosphate + alpha-D-glucose  (intracellular)
   Genes: ECO26_3448

21. Galactan galactohydrolase, EC 3.2.1.23
   H2O + galactan ⇌ galactan + D-galactopyranose  (intracellular)
   Genes: ECO26_0380

22. UTP:D-Tagatose 6-phosphate 1-phosphotransferase, EC 2.7.1.11
   2 H(+) + D-tagatose 1,6-bisphosphate + UDP ⇌ UTP (3-) + D-tagatofuranose 6-phosphate(2-)  (intracellular)
   Genes: ECO26_2496 or ECO26_4669

23. ATP:D-tagatose-6-phosphate 1-phosphotransferase, EC 2.7.1.11, 2.7.1.144, 2.7.1.145, 2.7.1.56
   H(+) + D-tagatose 1,6-bisphosphate + ADP ⇌ ATP + D-tagatofuranose 6-phosphate(2-)  (intracellular)
   Genes: ECO26_2496 or ECO26_4669

24. CTP:D-Tagatose 6-phosphate 1-phosphotransferase, EC 2.7.1.11
   2 H(+) + D-tagatose 1,6-bisphosphate + CDP ⇌ CTP(3-) + D-tagatofuranose 6-phosphate(2-)  (intracellular)
   Genes: ECO26_2496 or ECO26_4669

25. ITP:D-Tagatose 6-phosphate 1-phosphotransferase, EC 2.7.1.11
   2 H(+) + D-tagatose 1,6-bisphosphate + IDP ⇌ ITP(3-) + D-tagatofuranose 6-phosphate(2-)  (intracellular)
   Genes: ECO26_2496 or ECO26_4669

26. R08365, EC 3.5.99.-, 5.3.1.-
   H(+) + H2O + D-galactosamine 6-phosphate ⇌ H(+) + NH4(+) + D-tagatofuranose 6-phosphate(2-)  (intracellular)
   Genes: ECO26_4246

27. UDP-D-galactopyranose furanomutase, EC 5.4.99.9
   UDP-alpha-D-galactose ⇌ UDP-alpha-D-galactofuranose  (intracellular)

28. Protein-N(pai)-phosphohistidine:sugar N(pai)-phosphotransferase, EC 2.7.1.69
   2 H(+) + galactitol 1-phosphate + Protein histidine ⇌ galactitol + Protein N(pi)-phospho-L-histidine  (intracellular)
   Genes: ECO26_3001 or ECO26_3002 or ECO26_3003

29. Protein-N(pai)-phosphohistidine:N-Acetyl-D-galactosamine N(pai)-phosphotransferase, EC 2.7.1.69
   2 H(+) + Protein histidine + N-acetyl-D-galactosamine 6-phosphate ⇌ N-acetyl-D-galactosamine + Protein N(pi)-phospho-L-histidine  (intracellular)
   Genes: ECO26_4236 or ECO26_4237 or ECO26_4238 or ECO26_4239

30. Protein-N(pai)-phosphohistidine:D-Galactosamine N(pai)-phosphotransferase, EC 2.7.1.69
   2 H(+) + D-galactosamine 6-phosphate + Protein histidine ⇌ Protein N(pi)-phospho-L-histidine + D-Chondrosamine  (intracellular)
   Genes: ECO26_4239 or ECO26_4243 or ECO26_4244 or ECO26_4245

31. D-tagatose 1,6-bisphosphate D-glyceraldehyde-3-phosphate-lyase (glycerone-phosphate-forming), EC 4.1.2.40
   D-tagatose 1,6-bisphosphate ⇌ D-glyceraldehyde 3-phosphate + glycerone phosphate  (intracellular)
   Genes: ECO26_3004 or ECO26_3005 or ECO26_4235 or ECO26_4242 or ECO26_4360 or MetaCyc_GCY7_3092_MONOMER or MetaCyc_GCY7_4377_MONOMER or MetaCyc_GCY7_4499_MONOMER

32. 2-dehydro-3-deoxy-D-galactonate-6-phosphate D-glyceraldehyde-3-phosphate-lyase (pyruvate-forming), EC 4.1.2.21
   pyruvate + D-glyceraldehyde 3-phosphate ⇌ 6-phosphonato-2-dehydro-3-deoxy-D-galactate(3-)  (intracellular)
   Genes: ECO26_4889 or MetaCyc_GCY7_5055_MONOMER

33. ATP:2-dehydro-3-deoxy-galactonokinase, EC 2.7.1.58
   H(+) + ADP + 6-phosphonato-2-dehydro-3-deoxy-D-galactate(3-) ⇌ 2-dehydro-3-deoxy-D-galactonate + ATP  (intracellular)
   Genes: ECO26_4888 or MetaCyc_GCY7_5054_MONOMER

34. D-Galactonate hydro-lyase, EC 4.2.1.6
   D-galactonate ⇌ 2-dehydro-3-deoxy-D-galactonate + H2O  (intracellular)
   Genes: MetaCyc_GCY7_2346_MONOMER

35. N-acetyl-D-galactosamine 6-phosphate amidohydrolase, EC 3.5.1.25
   H2O + N-acetyl-D-galactosamine 6-phosphate ⇌ acetate + D-galactosamine 6-phosphate  (intracellular)
   Genes: ECO26_4240 or MetaCyc_GCY7_762_MONOMER or MetaCyc_GCY7_4375_MONOMER